Galactose metabolism in Trueperella pyogenes MS249
Subsystem of AGORA 1.03 Trueperella pyogenes MS249, a genome-scale metabolic model of Trueperella pyogenes MS249. It holds 5 reactions and 4 genes.

- H2O + Lactose → D-Galactose + D-glucose in the cytosol. b-galactosidase (EC 3.2.1.108, 3.2.1.23), encoded by (g.215043.CDS.1517 or g.215043.CDS.797) or (g.215043.CDS.797 or g.215043.CDS.1517).
- ATP + D-Galactose → ADP + (2R,3R,4S,5R,6R)-3,4,5-trihydroxy-6-(hydroxymethyl)oxan-2-yl phosphate + H+ in the cytosol. Galactokinase, encoded by g.215043.CDS.1788.
- (2R,3R,4S,5R,6R)-3,4,5-trihydroxy-6-(hydroxymethyl)oxan-2-yl phosphate + UDPglucose ⇌ D-Glucose 1-phosphate + UDP-D-galactose(2-) in the cytosol. UDPglucose-Hexose-1-Phosphate Uridylyltransferase (EC 2.7.7.12), no gene assigned.
- D-Glucose 1-phosphate + H+ + UTP ⇌ Diphosphate + UDPglucose in the cytosol. UTP-Glucose-1-Phosphate Uridylyltransferase, encoded by unknown gene.
- UDPglucose ⇌ UDP-D-galactose(2-) in the cytosol. UDPglucose 4-Epimerase (EC 5.1.3.2), encoded by g.215043.CDS.556.

Genes: g.215043.CDS.1788, g.215043.CDS.1517, g.215043.CDS.797, g.215043.CDS.556